Gut microbiome atlas model msp_1415: Citrate cycle (TCA cycle)
Organism: Firmicutes bacterium UBA1702 (metagenomic species pangenome msp_1415)
5 reactions.
The model file names no subsystems; reactions are grouped by the subsystem or pathway that their identifiers have in BiGG, VMH, KEGG or MetaCyc, so a group may be only a fragment of its pathway.

reaction | equation | compartment | EC | gene rule | PMID
rxn00250: Pyruvate:carbon-dioxide ligase (ADP-forming) | ATP + Pyruvate + H2CO3 ⇌ ADP + Phosphate + Oxaloacetate + H+ | cytosol | 6.4.1.1 | - | -
rxn00505: Isocitrate:NAD+ oxidoreductase (decarboxylating) | NAD + Isocitrate → NADH + CO2 + 2-Oxoglutarate | cytosol | 1.1.1.41, 1.1.1.286 | - | -
rxn14048: 2-oxoglutarate:ferredoxin oxidoreductase (decarboxylating) | CoA + 2-Oxoglutarate + 2 Oxidizedferredoxin → CO2 + 2 H+ + Succinyl-CoA + 2 Reducedferredoxin | cytosol | 1.2.7.3 | - | -
rxn00974: citrate hydro-lyase | Citrate ⇌ H2O + cis-Aconitate | cytosol | 4.2.1.3, 4.2.1.4 | - | -
rxn01388: isocitrate hydro-lyase | Isocitrate ⇌ H2O + cis-Aconitate | cytosol | 4.2.1.3 | - | -